Histidine metabolism in an organism or community that the file does not name
Subsystem of bin.9.permissive (franciscozorrilla/metaGEM), a genome-scale metabolic model of an organism or community that the file does not name. It holds 8 reactions and 4 genes.
The model file names no subsystems; reactions are grouped by the subsystem or pathway that their identifiers have in BiGG, VMH, KEGG or MetaCyc, so a group may be only a fragment of its pathway.

1. 1-(5-phosphoribosyl)-5-[(5-phosphoribosylamino)methylideneamino)imidazole-4-carboxamide isomerase, EC 5.3.1.16
   1-(5-Phosphoribosyl)-5-[(5-phosphoribosylamino)methylideneamino]imidazole-4-carboxamide ⇌ 5-[(5-phospho-1-deoxyribulos-1-ylamino)methylideneamino]-1-(5-phosphoribosyl)imidazole-4-carboxamide  (cytosol)
   Genes: NODE_381_length_1319_cov_2_068038

2. Imidazole-glycerol-3-phosphate synthase, EC 4.1.3.-
   L-Glutamine + 5-[(5-phospho-1-deoxyribulos-1-ylamino)methylideneamino]-1-(5-phosphoribosyl)imidazole-4-carboxamide → 5-Amino-1-(5-Phospho-D-ribosyl)imidazole-4-carboxamide + D-erythro-1-(Imidazol-4-yl)glycerol 3-phosphate + L-Glutamate + H+  (cytosol)
   Genes: NODE_192_length_2355_cov_2_454783

3. Histidinol-phosphate transaminase, EC 2.6.1.9
   L-Glutamate + 3-(Imidazol-4-yl)-2-oxopropyl phosphate → 2-Oxoglutarate + L-Histidinol phosphate  (cytosol)
   Genes: NODE_349_length_1428_cov_3_751639

4. Histidinol-phosphatase, EC 3.1.3.15
   H2O + L-Histidinol phosphate → L-Histidinol + Phosphate  (cytosol)

5. Histidinol dehydrogenase, EC 1.1.1.23
   H2O + L-Histidinol + 2 NAD+ → 3 H+ + L-Histidine + 2 NADH  (cytosol)

6. Phosphoribosylpyrophosphate synthetase, EC 2.7.6.1
   ATP + Alpha-D-Ribose 5-phosphate ⇌ AMP + H+ + 5-Phospho-alpha-D-ribose 1-diphosphate  (cytosol)
   Genes: NODE_278_length_1750_cov_2_657227

7. ATP phosphoribosyltransferase, EC 2.4.2.17
   ATP + 5-Phospho-alpha-D-ribose 1-diphosphate → Diphosphate + 1-(5-Phosphoribosyl)-ATP  (cytosol)

8. Phosphoribosyl-ATP pyrophosphatase, EC 3.6.1.31
   H2O + 1-(5-Phosphoribosyl)-ATP → H+ + Diphosphate + 1-(5-Phosphoribosyl)-AMP  (cytosol)

Genes: NODE_349_length_1428_cov_3_751639, NODE_192_length_2355_cov_2_454783, NODE_381_length_1319_cov_2_068038, NODE_278_length_1750_cov_2_657227